De Novo Triacylglycerol Biosynthesis TG(21:0/19:0/20:0) (SMP0158381)

Organism: Bos taurus
Category: Metabolite Pathway / Metabolic
Propagated by homology from SMP0026432

Summary:
A triglyceride (TG, triacylglycerol, TAG, or triacylglyceride) is an ester derived from glycerol and three fatty acids. Triglycerides are the main constituents of body fat in humans and other animals, as well as vegetable fat. They are also present in the blood to enable the bidirectional transference of adipose fat and blood glucose from the liver, and are a major component of human skin oils. (Wikipedia) De novo biosynthesis of triglycerides is also known as the phosphatidic acid pathway, and it is mainly associated with the liver and adipose tissue. All membrane-localized enzymes are coloured dark green in the image. First, dihydroxyacetone phosphate (or glycerone phosphate) from glycolysis is used by the cytosolic enzyme glycerol-3-phosphate dehydrogenase [NAD(+)] to synthesize sn-glycerol 3-phosphate. Second, the mitochondrial outer membrane enzyme glycerol-3-phosphate acyltransferase esterifies an acyl-group to the sn-1 position of sn-glycerol 3-phosphate to form 1-acyl-sn-glycerol 3-phosphate (lysophosphatidic acid or LPA). The next three steps are localized to the endoplasmic reticulum membrane. The enzyme 1-acyl-sn-glycerol-3-phosphate acyltransferase converts LPA into phosphatidic acid (1,2-diacyl-sn-glycerol 3-phosphate) by esterifying an acyl-group to the sn-2 position of the glycerol backbone. Next, magnesium-dependent phosphatidate phosphatase catalyzes the conversion of phosphatidic acid into diacylglycerol. Last, the enzyme diacylglycerol O-acyltransferase synthesizes triacylglycerol from diacylglycerol and a fatty acyl-CoA.

Proteins:
Glycerol-3-phosphate dehydrogenase [NAD(+)], cytoplasmic (GPD1, Q5EA88)

Metabolites:
Coenzyme A; DG(21:0/19:0/0:0); Dihydroxyacetone phosphate; Eicosanoyl-CoA; Glycerol 3-phosphate; Heneicosanoyl-CoA; Hydrogen Ion; LysoPA(21:0/0:0); NAD; NADH; Nonadecanoyl-CoA; PA(21:0/19:0); Phosphate; TG(21:0/19:0/20:0); Water

Reactions among these elements:
1. Dihydroxyacetone phosphate + NADH => Glycerol 3-phosphate + NAD; enzyme: Glycerol-3-phosphate dehydrogenase [NAD(+)], cytoplasmic (GPD1)
2. Heneicosanoyl-CoA + Glycerol 3-phosphate => Coenzyme A + LysoPA(21:0/0:0); enzyme: Glycerol-3-phosphate acyltransferase (GNPAT)
3. LysoPA(21:0/0:0) + Nonadecanoyl-CoA => Coenzyme A + PA(21:0/19:0); enzyme: 1-Acyl-sn-glycerol-3-phosphate acyltransferase
4. PA(21:0/19:0) + Water => DG(21:0/19:0/0:0) + Phosphate; enzyme: Phosphatidate phosphatase
5. DG(21:0/19:0/0:0) + Eicosanoyl-CoA => TG(21:0/19:0/20:0) + Coenzyme A; enzyme: Diacylglycerol O-acyltransferase

References:
PMID 16305752, PMID 16276094, PMID 11860120, PMID 19393038, PMID 11827942, PMID 12077321